One subsystem of AGORA2 Escherichia coli 99 0815, a genome-scale metabolic model of Escherichia coli 99 0815, version 2.01: 14 reactions and 19 genes.

- L-alanine ⇌ D-alanine in the cytosol. Alanine Racemase (EC 5.1.1.1), encoded by 1005433.3.1452.peg or 1005433.3.4697.peg.
- 2 D-alanine + ATP → ADP + D-Alanyl-D-alanine + H+ + phosphate in the cytosol. D-alanine--D-alanine ligase (EC 6.3.2.4), no gene assigned.
- D-alanine + FAD + H2O → FADH2 + Ammonium + Pyruvate in the cytosol. D-Amino acid dehydrogenase (EC 1.4.99.1), encoded by WP_001686129.1 or BC13_RS17240.
- N-acetyl-L-aspartate(2-) + H2O → Acetate + L-aspartate in the cytosol. N-Acetyl-L-Aspartate Amidohydrolase (EC 3.5.1.15), encoded by BC13_RS14425.
- L-aspartate + ATP + L-citrulline → AMP + N(omega)-(L-Arginino)succinate + H+ + Diphosphate in the cytosol. Argininosuccinate Synthase (EC 6.3.4.5), encoded by 1005433.3.3764_23.peg.
- N(omega)-(L-Arginino)succinate ⇌ L-arginine + Fumarate in the cytosol. Argininosuccinate Lyase (EC 4.3.2.1), encoded by 1005433.3.1407_25.peg or 1005433.3.4545_26.peg.
- L-aspartate + ATP + L-glutamine + H2O → AMP + L-asparagine + L-glutamate + H+ + Diphosphate in the cytosol. Asparagine Synthase (Glutamine-Hydrolysing) (EC 6.3.5.4), encoded by 1005433.3.761_11.peg.
- L-aspartate + ATP + Ammonium ⇌ ADP + L-asparagine + H+ + phosphate in the cytosol. L Aspartate ammonia ligase ADP forming, encoded by BC13_RS07510.
- L-asparagine + H+ + Hydroxylamine ⇌ L-Aspartylhydroxamate + Ammonium in the cytosol. L-Asparagine:hydroxylamine gamma-aspartyltransferase, encoded by WP_000785835.1.
- L-asparagine + H2O → L-aspartate + Ammonium in the cytosol. L-Asparagine Amidohydrolase / Cyanoamino Acid Metabolism / Nitrogen Metabolism Ec:3.5.1.1 Ec:3.5.1.38, encoded by 1005433.3.2072_16.peg or 1005433.3.3551_15.peg.
- L-aspartate + ATP + Ammonium → AMP + L-asparagine + H+ + Diphosphate in the cytosol. asparagine synthetase (EC 6.3.1.1), encoded by 1005433.3.4378.peg.
- L-aspartate → Fumarate + Ammonium in the cytosol. L-aspartase (EC 4.3.1.1), encoded by BC13_RS01810 or WP_000069437.1.
- 2-Oxoglutarate + L-aspartate ⇌ L-glutamate + Oxaloacetate in the cytosol. Aspartate Transaminase (EC 2.6.1.1), encoded by 1005433.3.2631.peg.
- threo-3-Hydroxy-L-aspartate ⇌ Ammonium + Oxaloacetate in the cytosol. threo-3-hydroxy-L-aspartate ammonia-lyase, encoded by BC13_RS20075 or WP_000695037.1.

Genes: 1005433.3.1452.peg, 1005433.3.4697.peg, 1005433.3.1407_25.peg, 1005433.3.4545_26.peg, 1005433.3.3764_23.peg, 1005433.3.761_11.peg, 1005433.3.4378.peg, BC13_RS07510, BC13_RS01810, WP_000069437.1, 1005433.3.2631.peg, WP_001686129.1, BC13_RS17240, WP_000785835.1, BC13_RS14425, BC13_RS20075, WP_000695037.1, 1005433.3.2072_16.peg, 1005433.3.3551_15.peg

Subsystem: Alanine and aspartate metabolism